Inositol phosphate metabolism in Kineococcus radiotolerans SRS30216 = ATCC BAA-149
Subsystem of KBase model GCF_000017305.1, a genome-scale metabolic model of Kineococcus radiotolerans SRS30216 = ATCC BAA-149. It holds 7 reactions and 7 genes.
The model file names no subsystems; reactions are grouped by the subsystem or pathway that their identifiers have in BiGG, VMH, KEGG or MetaCyc, so a group may be only a fragment of its pathway.

1. 1D-myo-Inositol 1-phosphate phosphohydrolase, EC 3.1.3.25
   H2O + Inositol 1-phosphate -> Phosphate + L-Inositol  (cytosol)
   Genes: KRAD_RS03290 and KRAD_RS00410

2. myo-Inositol-1-phosphate synthase
   Inositol 1-phosphate <-> D-glucose-6-phosphate  (cytosol)
   Genes: KRAD_RS16410

3. 2-Deoxy-5-keto-D-gluconic acid 6-phosphate Dihydroxyacetone phosphate-lyase, EC 4.1.2.29
   DKHP <-> Glycerone-phosphate + 3-Oxopropanoate  (cytosol)
   Genes: KRAD_RS13555

4. 1D-myo-Inositol 4-phosphate phosphohydrolase, EC 3.1.3.25
   H2O + Inositol 4-phosphate -> Phosphate + L-Inositol  (cytosol)
   Genes: KRAD_RS03290 and KRAD_RS00410

5. 2,4,6/3,5-Pentahydroxycyclohexanone hydro-lyase, EC 4.2.1.44
   2-Inosose -> H2O + DKDI  (cytosol)
   Genes: KRAD_RS13570

6. 3D-(3,5/4)-Trihydroxycyclohexane-1,2-dione acylhydrolase (decyclizing), EC 3.7.1.-, 3.7.1.22
   H2O + DKDI -> H+ + 5-Deoxy glucuronic acid  (cytosol)
   Genes: KRAD_RS13565

7. 5-Deoxy-glucuranate isomerase, EC 5.3.1.-
   5-Deoxy glucuronic acid <-> DKH  (cytosol)
   Genes: KRAD_RS13560